Propanoate metabolism in an organism or community that the file does not name
Subsystem of gapfilled_cpd00016_c0 (C-CoMP-STC/GEM-mit1002), a genome-scale metabolic model of an organism or community that the file does not name. It holds 11 reactions and 14 genes.
The model file names no subsystems; reactions are grouped by the subsystem or pathway that their identifiers have in BiGG, VMH, KEGG or MetaCyc, so a group may be only a fragment of its pathway.

1. (2S,3R)-3-hydroxybutane-1,2,3-tricarboxylate pyruvate-lyase (succinate-forming), EC 4.1.3.30
   Methylisocitrate <-> Pyruvate + Succinate  (cytosol)
   Genes: 3023

2. (S)-2-Methyl-3-oxopropanoyl-CoA:pyruvate carboxyltransferase, EC 2.1.3.1
   Pyruvate + D-methylmalonyl-CoA <-> Oxaloacetate + Propionyl-CoA  (cytosol)

3. propanoyl-CoA:oxaloacetate C-propanoyltransferase (thioester-hydrolysing, 1-carboxyethyl-forming), EC 2.3.3.5, 4.1.3.31
   H2O + Oxaloacetate + Propionyl-CoA -> CoA + H+ + 2-Methylcitrate  (cytosol)
   Genes: 3024

4. propanoyl-CoA:phosphate propanoyltransferase, EC 2.3.1.-, 2.3.1.222, 2.3.1.8
   Phosphate + Propionyl-CoA <-> CoA + Propionyl phosphate  (cytosol)
   Genes: 1421

5. ATP:propanoate phosphotransferase, EC 2.7.2.1, 2.7.2.15
   ATP + Propionate <-> ADP + Propionyl phosphate  (cytosol)

6. glycerone-phosphate phosphate-lyase (methylglyoxal-forming), EC 4.2.3.3
   Glycerone-phosphate -> Phosphate + 2-Oxopropanal  (cytosol)
   Genes: 458 or 1799

7. aldose reductase (methylglyoxal), EC 1.1.1.-
   NADPH + H+ + 2-Oxopropanal <-> NADP + Acetol  (cytosol)
   Genes: 2377

8. Propionyladenylate:CoA propionyltransferase, EC 6.2.1.1, 6.2.1.17
   CoA + Propionyladenylate -> AMP + H+ + Propionyl-CoA  (cytosol)
   Genes: 3404

9. Propanoate:CoA ligase (ADP-forming), EC 6.2.1.13
   ATP + CoA + Propionate -> ADP + Phosphate + Propionyl-CoA  (cytosol)
   Genes: 1410

10. (2S,3R)-3-Hydroxybutane-1,2,3-tricarboxylate hydro-lyase, EC 4.2.1.99
   Methylisocitrate <-> H2O + cis-2-Methylaconitate  (cytosol)
   Genes: 362

11. Propane-1,3-diol:NAD+ 1-oxidoreductase, EC 1.1.1.1, 1.1.1.202
   NADH + H+ + Propanal <-> NAD + Optal  (cytosol)
   Genes: 616 or 1394 or 3149 or 358 or 1446

Genes: 3024, 3023, 458, 1799, 1421, 3404, 1410, 362, 2377, 616, 1394, 3149, 358, 1446